# Cardiolipin Biosynthesis CL(8:0/15:0/a-17:0/i-19:0) (SMP0678197)

Organism: Rattus norvegicus
Category: Metabolite Pathway / Metabolic
Propagated by homology from SMP0231837

## Description
Cardiolipin (CL) is an important component of the inner mitochondrial membrane where it constitutes about 20% of the total lipid composition. It is essential for the optimal function of numerous enzymes that are involved in mitochondrial energy metabolism (Wikipedia). Cardiolipin biosynthesis occurs mainly in the mitochondria, but there also exists an alternative synthesis route for CDP-diacylglycerol that takes place in the endoplasmic reticulum. This second route may supplement this pathway. All membrane-localized enzymes are coloured dark green in the image. First, dihydroxyacetone phosphate (or glycerone phosphate) from glycolysis is used by the cytosolic enzyme glycerol-3-phosphate dehydrogenase [NAD(+)] to synthesize sn-glycerol 3-phosphate. Second, the mitochondrial outer membrane enzyme glycerol-3-phosphate acyltransferase esterifies an acyl-group to the sn-1 position of sn-glycerol 3-phosphate to form 1-acyl-sn-glycerol 3-phosphate (lysophosphatidic acid or LPA). Third, the enzyme 1-acyl-sn-glycerol-3-phosphate acyltransferase converts LPA into phosphatidic acid (PA or 1,2-diacyl-sn-glycerol 3-phosphate) by esterifying an acyl-group to the sn-2 position of the glycerol backbone. PA is then transferred to the inner mitochondrial membrane to continue cardiolipin synthesis. Fourth, magnesium-dependent phosphatidate cytidylyltransferase catalyzes the conversion of PA into CDP-diacylglycerol. Fifth, CDP-diacylglycerol--glycerol-3-phosphate 3-phosphatidyltransferase synthesizes phosphatidylglycerophosphate (PGP). Sixth, phosphatidylglycerophosphatase and protein-tyrosine phosphatase dephosphorylates PGP to form phosphatidylglycerol (PG). Last, cardiolipin synthase catalyzes the synthesis of cardiolipin by transferring a phosphatidyl group from a second CDP-diacylglycerol to PG. It requires a divalent metal cation cofactor.

## References
PMID 15057822, PMID 22673903, PMID 15489334, PMID 15632090